One subsystem of SRR22360841_bin.2 (ParkinsonLab/Chicken_microbiome), a genome-scale metabolic model of an organism or community that the file does not name: 21 reactions and 3 genes.

1. Ethanol:NAD+ oxidoreductase, EC 1.1.1.1
   NAD + Ethanol ⇌ H+ + NADH + Acetaldehyde  (cytosol)
   Genes: k141_9955_6_1184

2. Glycerol:NAD+ oxidoreductase, EC 1.1.1.1
   NAD + Glycerol ⇌ H+ + NADH + D-Glyceraldehyde  (cytosol)
   Genes: k141_6732_899_123 or k141_9955_6_1184

3. 2,3-Dihydroxy-3-methylbutanoate hydro-lyase, EC 4.2.1.9
   2,3-Dihydroxy-isovalerate → H2O + 3-Methyl-2-oxobutanoate  (cytosol)
   Genes: k141_7826_1174_344

4. Retinol:NAD+ oxidoreductase, EC 1.1.1.1
   NAD + Retinol ⇌ H+ + NADH + Retinal  (cytosol)
   Genes: k141_9955_6_1184

5. Propane-1,3-diol:NAD+ 1-oxidoreductase, EC 1.1.1.1
   H+ + NADH + Propanal ⇌ NAD + Optal  (cytosol)
   Genes: k141_9955_6_1184

6. Phenylethylalcohol:NAD+ oxidoreductase, EC 1.1.1.1
   NAD + 2-phenylethanol ⇌ H+ + NADH + alpha-Tolualdehyde  (cytosol)
   Genes: k141_9955_6_1184

7. 4-Hydroxyphenylethanol:NAD+ oxidoreductase, EC 1.1.1.1
   NAD + Tyrosol ⇌ H+ + NADH + 4-Hydroxyphenylacetaldehyde  (cytosol)
   Genes: k141_9955_6_1184

8. rxn03282, EC 1.1.1.1
   NAD + 5beta-Cholestane-3alpha,7alpha,26-triol ⇌ H+ + NADH + 3alpha,7alpha-Dihydroxy-5beta-cholestan-26-al  (cytosol)
   Genes: k141_9955_6_1184

9. 3,4-Dihydroxyphenylethyleneglycol:NAD+ oxidoreductase, EC 1.1.1.1
   NAD + 3,4-Dihydroxyphenylethyleneglycol ⇌ H+ + NADH + 3,4-Dihydroxymandelaldehyde  (cytosol)
   Genes: k141_9955_6_1184

10. (R)-2,3-Dihydroxy-3-methylpentanoate hydro-lyase, EC 4.2.1.9
   2,3-Dihydroxy-3-methylvalerate → H2O + 3MOP  (cytosol)
   Genes: k141_7826_1174_344

11. 3-Methylbutanol:NAD(P) oxidoreductase, EC 1.1.1.1
   NAD + Isoamyl alcohol ⇌ H+ + NADH + 3-Methylbutanal  (cytosol)
   Genes: k141_9955_6_1184

12. 1-hydroxymethylnaphthalene:NAD+ oxidoreductase, EC 1.1.1.1
   NAD + 1-Naphthalenemethanol ⇌ H+ + NADH + 1-Naphthaldehyde  (cytosol)
   Genes: k141_9955_6_1184

13. (2-naphthyl)methanol:NAD+ oxidoreductase, EC 1.1.1.1
   NAD + (2-Naphthyl)methanol ⇌ H+ + NADH + 2-Naphthaldehyde  (cytosol)
   Genes: k141_9955_6_1184

14. Trichloroethanol:NAD+ oxidoreductase, EC 1.1.1.1
   H+ + NADH + Chloral hydrate → H2O + NAD + Trichloroethanol  (cytosol)
   Genes: k141_9955_6_1184

15. dihydroxy-acid dehydratase (2,3-dihydroxy-3-methylpentanoate), EC 4.2.1.9
   2,3-Dihydroxy-3-methylvalerate → H2O + (R)-2-Oxo-3-methylpentanoate  (cytosol)
   Genes: k141_7826_1174_344

16. alcophosphamide:NAD+ oxidoreductase, EC 1.1.1.1
   H+ + NADH + Aldophosphamide ⇌ NAD + Alcophosphamide  (cytosol)
   Genes: k141_9955_6_1184

17. 2-phenyl-1,3-propanediol monocarbamate:NAD+ oxidoreductase, EC 1.1.1.1
   NAD + 2-Phenyl-1,3-propanediol monocarbamate ⇌ H+ + NADH + 3-Carbamoyl-2-phenylpropionaldehyde  (cytosol)
   Genes: k141_9955_6_1184

18. 4-hydroxy-5-phenyltetrahydro-1,3-oxazin-2-one:NAD+ oxidoreductase, EC 1.1.1.1
   NAD + 4-Hydroxy-5-phenyltetrahydro-1,3-oxazin-2-one ⇌ H+ + NADH + 5-Phenyl-1,3-oxazinane-2,4-dione  (cytosol)
   Genes: k141_9955_6_1184

19. trans-3-Chloro-2-propene-1-ol:NAD+ oxidoreductase, EC 1.1.1.1
   NAD + trans-3-Chloro-2-propene-1-ol ⇌ H+ + NADH + 3-Chloroallyl aldehyde  (cytosol)
   Genes: k141_9955_6_1184

20. cis-3-Chloro-2-propene-1-ol:NAD+ oxidoreductase, EC 1.1.1.1
   NAD + cis-3-Chloro-2-propene-1-ol ⇌ H+ + NADH + cis-3-Chloroallyl aldehyde  (cytosol)
   Genes: k141_9955_6_1184

21. (R)-2,3-Dihydroxy-3-methylbutanoate hydro-lyase, EC 4.2.1.9
   (2R)-2,3-dihydroxy-3-methylbutanoate → H2O + 3-Methyl-2-oxobutanoate  (cytosol)
   Genes: k141_7826_1174_344

Genes: k141_9955_6_1184, k141_6732_899_123, k141_7826_1174_344

Subsystem: pyruvate fermentation to isobutanol (engineered)